# Pyrimidine metabolism - Sphingobium fuliginis ATCC 27551
KEGG pathway sufl00240
Organism: Sphingobium fuliginis ATCC 27551 (Prokaryotes > Bacteria > Alphaproteobacteria > Sphingobium)
Derived from the reference map by orthology, which does not show that the pathway is active here.
Only part of this genome's gene assignments is listed here.
Class: Metabolism > Nucleotide metabolism

Pyrimidine deoxyribonucleotide biosynthesis, UDP => dTTP (module M00938, complete in this genome)
(1) UDP => dUDP. Reaction R02018.
(2) dUDP <=> dUTP. ATP + dUDP <=> ADP + dUTP (R02331, EC 2.7.4.6). Catalysed by nucleoside-diphosphate kinase: FIL70_00900.
(3) dUTP => dUMP. Reaction R02100.
(4) dUMP => dTMP. dUMP + 5,10-Methylenetetrahydrofolate <=> Dihydrofolate + dTMP (R02101, EC 2.1.1.45). Catalysed by thymidylate synthase: thyA (FIL70_09900).
(5) dTMP => dTDP. ATP + dTMP <=> ADP + dTDP (R02094, EC 2.7.4.9). Catalysed by dTMP kinase: tmk (FIL70_07160).
(6) dTDP <=> dTTP. ATP + dTDP <=> ADP + dTTP (R02093, EC 2.7.4.6). Catalysed by nucleoside-diphosphate kinase: FIL70_00900.

Further reactions
- L-Glutamine => Carbamoyl phosphate. 2 ATP + L-Glutamine + HCO3- + H2O <=> 2 ADP + Orthophosphate + L-Glutamate + Carbamoyl phosphate (R00575, EC 6.3.5.5). Catalysed by carbamoyl-phosphate synthase large subunit: carB (FIL70_05100), FIL70_15145; carbamoyl-phosphate synthase small subunit: carA (FIL70_05095).
- Orotidine 5'-phosphate => UMP. Orotidine 5'-phosphate <=> UMP + CO2 (R00965, EC 4.1.1.23). Catalysed by orotidine-5'-phosphate decarboxylase: pyrF (FIL70_10000).
- Uracil => (Z)-3-Ureidoacrylate peracid. Uracil + Reduced FMN + Oxygen <=> (Z)-3-Ureidoacrylate peracid + FMN (R09936, EC 1.14.99.46). Catalysed by pyrimidine oxygenase: FIL70_08440.
- (Z)-3-Peroxyaminoacrylate <=> Aminoacrylate (R09982). Catalysed by aminoacrylate peracid reductase: rutC (FIL70_25120).
- 3-Oxopropanoate => 3-Hydroxypropanoate. 3-Hydroxypropanoate + NADP+ <=> 3-Oxopropanoate + NADPH + H+ (R09289, EC 1.1.1.-). Catalysed by 3-hydroxypropanoate dehydrogenase: FIL70_06610.
- UDP <=> UTP. ATP + UDP <=> ADP + UTP (R00156, EC 2.7.4.6). Catalysed by nucleoside-diphosphate kinase: FIL70_00900.
- CTP <=> CDP. ATP + CDP <=> ADP + CTP (R00570, EC 2.7.4.6). Catalysed by nucleoside-diphosphate kinase: FIL70_00900.
- UMP => Uridine. UMP + H2O <=> Uridine + Orthophosphate (R00963, EC 3.1.3.5). Catalysed by 5'/3'-nucleotidase: surE (FIL70_10070).
- dUMP => dUDP. ATP + dUMP <=> ADP + dUDP (R02098, EC 2.7.4.9). Catalysed by dTMP kinase: tmk.
- dUMP => Deoxyuridine. dUMP + H2O <=> Deoxyuridine + Orthophosphate (R02102, EC 3.1.3.5). Catalysed by 5'/3'-nucleotidase: surE.
- Deoxyuridine => dUMP. ATP + Deoxyuridine <=> ADP + dUMP (R02099, EC 2.7.1.21). Catalysed by thymidine kinase: FIL70_02785.
- dTMP => Thymidine. dTMP + H2O <=> Thymidine + Orthophosphate (R01569, EC 3.1.3.5). Catalysed by 5'/3'-nucleotidase: surE.
- Thymidine => dTMP. ATP + Thymidine <=> ADP + dTMP (R01567, EC 2.7.1.21). Catalysed by thymidine kinase: FIL70_02785.
- dTTP => dTMP. dTTP + H2O <=> dTMP + Diphosphate (R11323, EC 3.6.1.9). Catalysed by nucleoside triphosphate diphosphatase: mazG (FIL70_07195).
- UTP => UMP. UTP + H2O <=> UMP + Diphosphate (R00662, EC 3.6.1.9). Catalysed by nucleoside triphosphate diphosphatase: mazG.
- CTP => CMP. CTP + H2O <=> CMP + Diphosphate (R00515, EC 3.6.1.9). Catalysed by nucleoside triphosphate diphosphatase: mazG.
- CMP => Cytidine. CMP + H2O <=> Cytidine + Orthophosphate (R00511, EC 3.1.3.5). Catalysed by 5'/3'-nucleotidase: surE.
- dCDP <=> dCTP. ATP + dCDP <=> ADP + dCTP (R02326, EC 2.7.4.6). Catalysed by nucleoside-diphosphate kinase: FIL70_00900.
- dCMP => Deoxycytidine. dCMP + H2O <=> Deoxycytidine + Orthophosphate (R01664, EC 3.1.3.5). Catalysed by 5'/3'-nucleotidase: surE.
- 2'-Deoxy-5-hydroxymethylcytidine-5'-diphosphate => 2'-Deoxy-5-hydroxymethylcytidine-5'-triphosphate. 2'-Deoxy-5-hydroxymethylcytidine-5'-diphosphate + ATP <=> 2'-Deoxy-5-hydroxymethylcytidine-5'-triphosphate + ADP (R00139, EC 2.7.4.6). Catalysed by nucleoside-diphosphate kinase: FIL70_00900.
- 3'-UMP => Uridine. 3'-UMP + H2O <=> Uridine + Orthophosphate (R01877, EC 3.1.3.6). Catalysed by 5'/3'-nucleotidase: surE.
- 3'-CMP => Cytidine. 3'-CMP + H2O <=> Cytidine + Orthophosphate (R02370, EC 3.1.3.6). Catalysed by 5'/3'-nucleotidase: surE.

Modules complete in this genome
- Pyrimidine deoxyribonucleotide biosynthesis, UDP => dTTP (M00938)
